One subsystem of Bacteroides fragilis YCH46 SEED model (ModelSEED/ProjectNotebooks), a genome-scale metabolic model of Bacteroides fragilis YCH46: 3 reactions and 3 genes.

- NAD + 3-Phosphoglycerate <=> NADH + H+ + 3-Phosphonooxypyruvate in the cytosol. 3-Phospho-D-glycerate:NAD+ 2-oxidoreductase (EC 1.1.1.95), encoded by peg.1579.
- 2-Oxoglutarate + phosphoserine <=> L-Glutamate + 3-Phosphonooxypyruvate in the cytosol. 3-Phosphoserine:2-oxoglutarate aminotransferase (EC 2.6.1.52), encoded by peg.1533.
- H2O + phosphoserine => Phosphate + L-Serine + H+ in the cytosol. L-O-Phosphoserine phosphohydrolase (EC 3.1.3.3), encoded by peg.2074.

Subsystem: Serine Biosynthesis